One subsystem of AGORA2 Streptococcus mitis SK579, a genome-scale metabolic model of Streptococcus mitis SK579, version 2.01: 19 reactions and 4 genes.

reaction | equation | compartment | EC | gene rule | PMID
alpha-Amino-acid-ester aminoacylhydrolase | alpha-Amino acid ester + Water <=> alpha-Amino acid + proton + alcohol | cytosol | - | WP_000290620.1 | -
Hydrolysis of L-alanyl-L-aspartate | L-alanyl-L-aspartate + Water <=> L-alanine + L-aspartate | cytosol | 3.4.11.23 | (WP_000631532.1 or HMPREF1110_RS12165) or HMPREF1110_RS10840 | -
Hydrolysis of L-alanyl-L-glutamine | L-alanyl-L-glutamine + Water <=> L-alanine + L-glutamine | cytosol | 3.4.11.23 | (HMPREF1110_RS12165 or WP_000631532.1) or HMPREF1110_RS10840 | -
Hydrolysis of L-alanyl-L-glutamate | L-alanyl-L-glutamate + Water <=> L-alanine + L-glutamate | cytosol | 3.4.11.23 | (WP_000631532.1 or HMPREF1110_RS12165) or HMPREF1110_RS10840 | -
Hydrolysis of L-alanylglycine | L-alanylglycine + Water <=> L-alanine + Glycine | cytosol | 3.4.11.23 | (WP_000631532.1 or HMPREF1110_RS12165) or HMPREF1110_RS10840 | -
Hydrolysis of L-alanyl-L-histidine | L-alanyl-L-histidine + Water <=> L-alanine + L-histidine | cytosol | 3.4.11.23 | (WP_000631532.1 or HMPREF1110_RS12165) or HMPREF1110_RS10840 | -
Hydrolysis of L-alanyl-L-leucine | L-alanyl-L-leucine + Water <=> L-alanine + L-leucine | cytosol | 3.4.11.23 | (HMPREF1110_RS12165 or WP_000631532.1) or HMPREF1110_RS10840 | -
Hydrolysis of L-alanyl-L-threonine | L-alanyl-L-threonine + Water <=> L-alanine + L-threonine | cytosol | 3.4.11.23 | (HMPREF1110_RS12165 or WP_000631532.1) or HMPREF1110_RS10840 | -
Hydrolysis of L-methionyl-L-alanine | Water + L-methionyl-L-alanine <=> L-alanine + L-methionine | cytosol | 3.4.11.23 | (WP_000631532.1 or HMPREF1110_RS12165) or HMPREF1110_RS10840 | -
Hydrolysis of Glycyl-L-methionine | Glycyl-L-methionine + Water <=> Glycine + L-methionine | cytosol | 3.4.11.23 | (HMPREF1110_RS12165 or WP_000631532.1) or HMPREF1110_RS10840 | -
Hydrolysis of Glycyl-L-asparagine | Glycyl-L-asparagine + Water <=> L-asparagine + Glycine | cytosol | 3.4.11.23 | (WP_000631532.1 or HMPREF1110_RS12165) or HMPREF1110_RS10840 | -
Hydrolysis of Glycyl-L-aspartate | Glycyl-L-aspartate + Water <=> L-aspartate + Glycine | cytosol | 3.4.11.23 | (HMPREF1110_RS12165 or WP_000631532.1) or HMPREF1110_RS10840 | -
Hydrolysis of Glycyl-L-glutamine | Glycyl-L-glutamine + Water <=> L-glutamine + Glycine | cytosol | 3.4.11.23 | (HMPREF1110_RS12165 or WP_000631532.1) or HMPREF1110_RS10840 | -
Hydrolysis of Glycyl-L-glutamate | Glycyl-L-glutamate + Water <=> L-glutamate + Glycine | cytosol | 3.4.11.23 | (WP_000631532.1 or HMPREF1110_RS12165) or HMPREF1110_RS10840 | -
Hydrolysis of Glycylleucine | Glycylleucine + Water <=> Glycine + L-leucine | cytosol | 3.4.11.2 | (HMPREF1110_RS12165 or WP_000631532.1) or HMPREF1110_RS10840 | -
Hydrolysis of Glycylphenylalanine | Glycylphenylalanine + Water <=> Glycine + L-phenylalanine | cytosol | 3.4.11.2 | (WP_000631532.1 or HMPREF1110_RS12165) or HMPREF1110_RS10840 | -
Hydrolysis of Prolylglycine | Glycylproline + Water <=> Glycine + L-proline | cytosol | 3.4.13.18 | (HMPREF1110_RS12165 or WP_000631532.1) or HMPREF1110_RS10840 | -
Hydrolysis of Glycyl-L-tyrosine | Glycyl-L-tyrosine + Water <=> Glycine + L-tyrosine | cytosol | 3.4.11.23 | (HMPREF1110_RS12165 or WP_000631532.1) or HMPREF1110_RS10840 | -
Gly-Cys aminopeptidase | Gly-Cys + Water => L-cysteine + Glycine | cytosol | - | (HMPREF1110_RS12165 or WP_000631532.1) or HMPREF1110_RS10840 | -

Genes: WP_000290620.1, WP_000631532.1, HMPREF1110_RS12165, HMPREF1110_RS10840

Subsystem: Peptide metabolism